Pathway: Nitrogen cycle - Enterobacteriaceae bacterium S05
KEGG pathway ebu01310
Organism: Enterobacteriaceae bacterium S05 (Prokaryotes > Bacteria > Enterobacteria > unclassified Enterobacteriaceae)
Derived from the reference map by orthology, which does not show that the pathway is active here.
Class: Pathway map

Dissimilatory nitrate reduction, nitrate => ammonia (module M00530, complete in this genome)
(1) Nitrate => Nitrite. Nitrite + Acceptor + H2O <=> Nitrate + Reduced acceptor (R00798, EC 1.7.99.-). Catalysed by nitrate reductase / nitrite oxidoreductase, alpha subunit: CUC76_01720, CUC76_25400; nitrate reductase / nitrite oxidoreductase, beta subunit: narH (CUC76_01715), narH (CUC76_25405); assimilatory nitrate reductase catalytic subunit: CUC76_25375; nitrate reductase gamma subunit: narI (CUC76_01705), narI (CUC76_25415). Alternatively: Nitrate + Hydroquinone <=> Nitrite + Quinone + H2O (R09497, EC 1.7.5.1). Catalysed by nitrate reductase / nitrite oxidoreductase, alpha subunit: CUC76_01720, CUC76_25400; nitrate reductase / nitrite oxidoreductase, beta subunit: narH; nitrate reductase gamma subunit: narI.
(2) Nitrite => Ammonia. Ammonia + 3 NAD+ + 2 H2O <=> Nitrite + 3 NADH + 3 H+ (R00787, EC 1.7.1.15, 1.7.1.4). Catalysed by nitrite reductase [NAD(P)H]: nirD (CUC76_25370); nitrite reductase (NADH) large subunit: CUC76_17505; nitrite reductase (NADH) small subunit: nirD (CUC76_17500).

Modules complete in this genome
  Assimilatory nitrate reduction, nitrate => ammonia (M00531)
  Dissimilatory nitrate reduction, nitrate => ammonia (M00530)
